BT (mendessoares/MMinte): genome-scale metabolic model of Bacteroides thetaiotaomicron VPI-5482
File BT.sbml in the GitHub repository mendessoares/MMinte.

The model has 1528 reactions, 1176 metabolites and 993 genes. Metabolites by compartment: cytosol 896, extracellular space 280.
The model file names no subsystems; reactions are grouped by the subsystem or pathway that their identifiers have in BiGG, VMH, KEGG or MetaCyc, so a group may be only a fragment of its pathway.

Subsystems (reactions, genes):
- Exchange and demand reactions: 281, 0
- Reactions with no subsystem: 119, 259
- Glycerophospholipid metabolism: 109, 22
- Transport: 99, 83
- Fatty acid synthesis: 85, 12
- Cofactor and Prosthetic Group Biosynthesis: 76, 75
- Transport, extracellular: 74, 37
- Cell Envelope Biosynthesis: 71, 42
- Nucleotide Salvage Pathway: 65, 30
- Alternate Carbon Metabolism: 57, 76
- Arginine and proline metabolism: 27, 35
- Purine and Pyrimidine Biosynthesis: 23, 27
- Tyrosine, Tryptophan, and Phenylalanine Metabolism: 22, 20
- Valine, leucine, and isoleucine metabolism: 19, 10
- Glycolysis / Gluconeogenesis: 19, 34
- Folate Metabolism: 16, 15
- Plant polysaccharide degradation: 15, 87
- Pentose phosphate pathway: 15, 19
- O-glycan degradation: 15, 44
- Peptide metabolism: 14, 10
- Aminosugar metabolism: 12, 15
- Citric Acid Cycle: 12, 17
- Histidine metabolism: 12, 13
- Biotin metabolism: 11, 9
- Alanine and Aspartate Metabolism: 11, 19
- Threonine and Lysine Metabolism: 10, 12
- Oxidative Phosphorylation: 10, 13
- Pyruvate metabolism: 9, 18
- Methionine Metabolism: 9, 7
- Chondroitin sulfate degradation: 9, 17
- Starch and sucrose metabolism: 8, 21
- Nucleotide interconversion: 7, 6
- Lipopolysaccharide Biosynthesis / Recycling: 7, 5
- Fructose and mannose metabolism: 7, 14
- Cysteine Metabolism: 6, 11
- Methionine and cysteine metabolism: 6, 10
- Glutamate metabolism: 6, 10
- Exchange/demand reaction: 5, 0
- Glycine and Serine Metabolism: 5, 5
- Membrane Lipid Metabolism: 4, 9
- Amino Acid Metabolism: 4, 2
- Fatty acid activation: 4, 5
- Galactose metabolism: 4, 11
- Terpenoid backbone biosynthesis: 4, 3
- NAD Metabolism: 4, 6
- Butanoate metabolism: 3, 5
- Methylglyoxal Metabolism: 3, 3
- Starch metabolism: 3, 7
- Phenylalanine, tyrosine and tryptophan biosynthesis: 3, 4
- ROS Detoxification: 3, 3
- Pentose and glucuronate interconversions: 3, 7
- Folate biosynthesis: 3, 4
- Hyaluronan metabolism: 3, 17
- Glycine, serine, alanine, and threonine metabolism: 3, 3
- Phenylalanine metabolism: 3, 4
- Inositol phosphate metabolism: 3, 2
- Valine, leucine and isoleucine degradation: 3, 0
- Peptidoglycan Metabolism: 3, 6
- Lysine metabolism: 2, 1
- Sphingolipid metabolism: 2, 1
- Aminosugars metabolism: 2, 2
- Propanoate metabolism: 2, 3
- Nucleotide Metabolism: 2, 2
- Thiamine metabolism: 2, 2
- ATP-driven transport: 2, 1
- Biomass and maintenance functions: 2, 1
- Respiration: 2, 11
- Pyrimidine metabolism: 2, 3
- Riboflavin metabolism: 2, 2
- Purine synthesis: 2, 3
- Purine metabolism: 2, 2
- Channel-type facilitator: 2, 4
- TCA cycle: 2, 4
- Gluconeogenesis: 2, 1
- Tryptophan metabolism: 2, 4
- LPS Biosynthesis: 2, 2
- Bile acid metabolism: 1, 1
- Murein Recycling: 1, 2
- IMP Biosynthesis: 1, 1
- Peptidoglycan biosynthesis: 1, 11
- Urea cycle/amino group metabolism: 1, 1
- Alternate Carbon and Nitrogen source, Amines and Polyamines Metabolism: 1, 2
- Redox Metabolism: 1, 3
- Glyoxylate and dicarboxylate metabolism: 1, 1
- Coenzymes and prosthetic groups: 1, 2
- Tetrahydramethanopterin Biosynthesis: 1, 1
- Fatty Acid Degradation: 1, 5
- Porphyrin and chlorophyll metabolism: 1, 1
- Cholesterol metabolism: 1, 2
- N-Glycan Degradation: 1, 3
- Glycine, serine and threonine metabolism: 1, 1
- One carbon pool by folate: 1, 2
- Putative Transporters: 1, 1
- Glyoxylate Metabolism: 1, 1
- Glycogen Metabolism: 1, 3
- Glutathione metabolism: 1, 1
- Teichoic acid biosynthesis: 1, 2
- Amino acids and related molecules: 1, 1
- Lipids: 1, 3
- Fatty acid elongation: 1, 3
- Laminarine Metabolism: 1, 3
- Anaplerotic Reactions: 1, 1
- Nucleotides and nucleic acids: 1, 1
- Vitamin B2 metabolism: 1, 3
- Nitrate Reduction Pathway: 1, 1
- ORN transport: 1, 1
- Tyrosine metabolism: 1, 2
- Glyoxylate Biosynthesis: 1, 0
- Central Metabolism: 1, 1
- CoA Biosynthesis: 1, 1
- COA SYNTHESIS: 1, 1
- Vitamin B6 metabolism: 1, 1
- Pyridoxine Metabolism: 1, 1
- Raffinose Metabolism: 1, 1
- LPS Biosynthesis - adphep: 1, 0
- Lipopolysaccharide biosynthesis: 1, 1
- Nucleotides: 1, 2
- Ubiquinone and other terpenoid-quinone biosynthesis: 1, 1
- Cofactor and Prosthetic Group Metabolism: 1, 5
- Sulfur metabolism: 1, 1
- Nucleotide sugar metabolism: 1, 1
- Ubiquinone Biosynthesis: 1, 2

Biomass reaction Biomass reaction Bacteroides thetaiotaomicron: 0.004668 10-Formyltetrahydrofolate [cytosol] + 0.004668 5-Methyltetrahydrofolate [cytosol] + 0.004668 ACP [cytosol] + 0.004668 Adenosylcobalamin [cytosol] + 0.50006 ala-L [cytosol] + 0.004668 S-Adenosyl-L-methionine [cytosol] + 0.28828 arg-L [cytosol] + 0.23468 asn-L [cytosol] + 0.23468 asp-L [cytosol] + 40.1701 ATP C10H12N5O13P3 [cytosol] + 0.004668 Biotin [cytosol] + 0.004668 Calcium [cytosol] + 0.010648 Cardiolipin (tetratetradecanoyl, n-C14:0) [cytosol] + 0.010648 Cardiolipin (tetrahexadecanoyl, n-C16:0) [cytosol] + 0.010648 Cardiolipin (tetraoctadecanoyl, n-C18:0) [cytosol] + 0.010648 clpnai15 [cytosol] + 0.010648 clpnai17 [cytosol] + 0.010648 clpni14 [cytosol] + 0.010648 clpni15 [cytosol] + 0.010648 clpni16 [cytosol] + 0.010648 clpni17 [cytosol] + 0.004668 Coenzyme A [cytosol] + 0.004668 Co2+ [cytosol] + 0.004668 cps_bt [extracellular space] + 0.12988 CTP C9H12N3O14P3 [cytosol] + 0.08898 cys-L [cytosol] + 0.023503 DATP C10H12N5O12P3 [cytosol] + 0.023503 DCTP C9H12N3O13P3 [cytosol] + 0.023503 DGTP C10H12N5O13P3 [cytosol] + 0.023503 DTTP C10H13N2O14P3 [cytosol] + 0.004668 Flavin adenine dinucleotide oxidized [cytosol] + 0.004668 Fe2+ [cytosol] + 0.004668 Iron (Fe3+) [cytosol] + 0.25601 gln-L [cytosol] + 0.25601 glu-L [cytosol] + 0.5958 Glycine [cytosol] + 0.2091 GTP C10H12N5O14P3 [cytosol] + 34.7965 H2O [cytosol] + 0.092623 his-L [cytosol] + 0.28255 ile-L [cytosol] + 0.004668 Potassium [cytosol] + 0.43866 leu-L [cytosol] + 0.01945 lps_bt [extracellular space] + 0.33355 lys-L [cytosol] + 0.14934 met-L [cytosol] + 0.004668 Magnesium [cytosol] + 0.004668 Manganese [cytosol] + 0.004668 mql10 [cytosol] + 0.004668 mql11 [cytosol] + 0.004668 Menaquinol 7 C46H66O2 [cytosol] + 0.004668 Menaquinol 8 [cytosol] + 0.004668 mql9 [cytosol] + 0.004668 Sodium [cytosol] + 0.004668 Nicotinamide adenine dinucleotide [cytosol] + 0.004668 Nicotinamide adenine dinucleotide phosphate [cytosol] + 0.010648 Phosphatidylethanolamine (didodecanoyl, n-C12:0) [cytosol] + 0.010648 Phosphatidylethanolamine (ditetradecanoyl, n-C14:0) [cytosol] + 0.010648 Phosphatidylethanolamine (dihexadecanoyl, n-C16:0) [cytosol] + 0.010648 Phosphatidylethanolamine (dioctadecanoyl, n-C18:0) [cytosol] + 0.010648 Phosphatidylethanolamine (dioctadec-11-enoyl, n-C18:1) [cytosol] + 0.004668 pe_cer1_bt [extracellular space] + 0.010648 peai15 [cytosol] + 0.010648 peai17 [cytosol] + 0.010648 pei14 [cytosol] + 0.010648 pei15 [cytosol] + 0.010648 pei16 [cytosol] + 0.010648 pei17 [cytosol] + 0.092476 Peptidoglycan subunit of Escherichia coli [cytosol] + 0.010648 Phosphatidylglycerol (didodecanoyl, n-C12:0) [cytosol] + 0.010648 Phosphatidylglycerol (ditetradecanoyl, n-C14:0) [cytosol] + 0.010648 Phosphatidylglycerol (dihexadecanoyl, n-C16:0) [cytosol] + 0.010648 Phosphatidylglycerol (dioctadecanoyl, n-C18:0) [cytosol] + 0.010648 Phosphatidylglycerol (dioctadec-11-enoyl, n-C18:1) [cytosol] + 0.010648 pgai17 [cytosol] + 0.010648 pgi17 [cytosol] + 0.18056 phe-L [cytosol] + 0.004668 Protoheme C34H30FeN4O4 [cytosol] + 0.21543 pro-L [cytosol] + 0.004668 Pyridoxal 5'-phosphate [cytosol] + 0.004668 Riboflavin C17H20N4O6 [cytosol] + 0.2097 ser-L [cytosol] + 0.004668 sphmyln_bt [extracellular space] + 0.004668 Spermidine [cytosol] + 0.004668 5,6,7,8-Tetrahydrofolate [cytosol] + 0.004668 Thiamine diphosphate [cytosol] + 0.24665 thr-L [cytosol] + 0.055157 trp-L [cytosol] + 0.13425 tyr-L [cytosol] + 0.092476 Undecaprenyl diphosphate [cytosol] + 0.14027 UTP C9H11N2O15P3 [cytosol] + 0.4116 val-L [cytosol] + 0.004668 Zinc [cytosol] => 40 ADP C10H12N5O10P2 [cytosol] + 0.004668 Apoprotein [cytosol] + 40 H+ [cytosol] + 39.9953 Phosphate [cytosol] + 0.60238 Diphosphate [cytosol]